AGORA2 Escherichia coli O157 H7 str G5101: NAD metabolism
Organism: Escherichia coli O157 H7 str G5101
18 reactions and 16 genes.

1. L-aspartate oxidase (ASPO1), EC 1.4.3.16
   L-aspartate + H2O + O2 -> Hydrogen peroxide + Ammonium + Oxaloacetate  (cytosol)
   Genes: ECO5101_RS17495
   MetaNetX MNXR81763

2. L-aspartate oxidase (ASPO5), EC 1.4.3.16
   L-aspartate + Fumarate -> H+ + Iminoaspartate + Succinate  (cytosol)

3. quinolinate synthase (QULNS), EC 4.1.99.-
   Dihydroxyacetone phosphate + Iminoaspartate -> 2 H2O + phosphate + quinolinate(2-)  (cytosol)
   Genes: 926026.3.3867.peg
   MetaNetX MNXR84092

4. Nicotinate-Nucleotide Diphosphorylase (Carboxylating) (NNDPR), EC 2.4.2.19
   2 H+ + 5-Phospho-alpha-D-ribose 1-diphosphate + quinolinate(2-) -> CO2 + Nicotinate D-ribonucleotide + Diphosphate  (cytosol)
   Genes: 926026.3.106.peg
   Rhea 12736; KEGG R03348; MetaNetX MNXR101980

5. Nicotinate-Nucleotide Adenylyltransferase (NNATr), EC 2.7.7.1, 2.7.7.18
   ATP + H+ + Nicotinate D-ribonucleotide -> Deamino-NAD+ + Diphosphate  (cytosol)
   Genes: 926026.3.3762.peg
   Rhea 22863; KEGG R03005; MetaNetX MNXR101978

6. NAD synthase (nh3) (NADS1), EC 6.3.1.5, 6.3.5.1
   ATP + Deamino-NAD+ + Ammonium -> AMP + H+ + NAD+ + Diphosphate  (cytosol)
   Genes: 926026.3.319.peg
   Rhea 21191; KEGG R00189; MetaNetX MNXR101897

7. Nicotinate-nucleotide dimethylbenzimidazole phosphoribosyltransferase (NNDMBRT), EC 2.4.2.21
   5,6-Dimethylbenzimidazole + Nicotinate D-ribonucleotide -> N1-(5-Phospho-alpha-D-ribosyl)-5,6-dimethylbenzimidazole + H+ + Nicotinate  (cytosol)
   Genes: ECO5101_RS20275
   MetaNetX MNXR3837

8. NAPRTase (NAPRT), EC 2.4.2.11
   H+ + Nicotinate + 5-Phospho-alpha-D-ribose 1-diphosphate -> Nicotinate D-ribonucleotide + Diphosphate  (cytosol)
   Genes: ECO5101_RS03650
   MetaNetX MNXR101910

9. Nicotinate D-Ribonucleotide Phosphohydrolase (NT5C), EC 3.1.3.-, 3.1.3.5
   H2O + Nicotinate D-ribonucleotide -> Nicotinate D-ribonucleoside + phosphate  (cytosol)
   Genes: ECO5101_RS06440
   Rhea 30938; KEGG R03346; MetaNetX MNXR102027

10. nucleotide phosphatase (NP1_r), EC 2.4.2.1
   H+ + Nicotinate + alpha-D-Ribose 1-phosphate <-> Nicotinate D-ribonucleoside + phosphate  (cytosol)
   Genes: ECO5101_RS07650
   MetaNetX MNXR3856

11. L-aspartate oxidase (ASPO6), EC 1.4.3.16
   L-aspartate + O2 -> Hydrogen peroxide + H+ + Iminoaspartate  (cytosol)
   Genes: 926026.3.1216.peg
   MetaNetX MNXR81767

12. NAD Kinase (NADK), EC 2.7.1.23
   ATP + NAD+ -> ADP + H+ + NADP+  (cytosol)
   Genes: ECO5101_RS17300
   Rhea 18632; KEGG R00104; MetaNetX MNXR101882

13. NAD kinase (dTTP) (NADK2), EC 2.7.1.23
   dTTP + NAD+ -> dTDP + H+ + NADP+  (cytosol)
   Genes: ECO5101_RS17300
   MetaNetX MNXR94325

14. nicotinamide-nucleotide adenylyltransferase (NMNAT), EC 2.7.7.1, 2.7.7.18
   ATP + H+ + NMN -> NAD+ + Diphosphate  (cytosol)
   Genes: ECO5101_RS07620
   Rhea 21363; KEGG R00137; MetaNetX MNXR95841

15. NMN phosphatase (NMNPH), EC 3.1.3.2
   ADP + H+ + NMN -> ATP + N-Ribosylnicotinamide  (cytosol)
   Genes: ECO5101_RS07620
   MetaNetX MNXR4644

16. Purine-Nucleoside Phosphorylase (PNP), EC 2.4.2.-, 2.4.2.1
   phosphate + N-Ribosylnicotinamide <-> H+ + Nicotinamide + alpha-D-Ribose 1-phosphate  (cytosol)
   Genes: ECO5101_RS07650
   KEGG R02294; MetaNetX MNXR103048

17. nicotinamidase (NNAM), EC 3.5.1.19
   H2O + Nicotinamide -> Nicotinate + Ammonium  (cytosol)
   Genes: ECO5101_RS21570
   MetaNetX MNXR83458

18. NAD(P) transhydrogenase (B-specific) (THD1), EC 1.6.1.1
   NAD+ + NADPH <-> NADH + NADP+  (cytosol)
   Genes: ECO5101_RS09815 or ECO5101_RS22540 or ECO5101_RS22545
   MetaNetX MNXR3771

Genes: ECO5101_RS17495, 926026.3.1216.peg, ECO5101_RS17300, 926026.3.319.peg, ECO5101_RS03650, ECO5101_RS07620, ECO5101_RS21570, 926026.3.3762.peg, ECO5101_RS20275, 926026.3.106.peg, ECO5101_RS07650, ECO5101_RS06440, 926026.3.3867.peg, ECO5101_RS09815, ECO5101_RS22540, ECO5101_RS22545